One subsystem of Lactobacillus plantarum strain Nizo2814 (Tjmoutinho/Lactobacillus), a genome-scale metabolic model of Lactiplantibacillus plantarum: 21 reactions and 30 genes.
The model file names no subsystems; reactions are grouped by the subsystem or pathway that their identifiers have in BiGG, VMH, KEGG or MetaCyc, so a group may be only a fragment of its pathway.

1. ATP:L-aspartate 4-phosphotransferase, EC 2.7.2.4
   ATP + L-Aspartate ⇌ ADP + 4-Phospho-L-aspartate  (cytosol)
   Genes: (1590_._216_._peg_._1421 or 1590_._216_._peg_._1958) or 1590_._216_._peg_._813

2. L-Aspartate-4-semialdehyde:NADP+ oxidoreductase (phosphorylating), EC 1.2.1.11
   NADPH + H+ + 4-Phospho-L-aspartate → NADP + Phosphate + L-Aspartate4-semialdehyde  (cytosol)
   Genes: (1590_._216_._peg_._1051 or 1590_._216_._peg_._2667) or (1590_._216_._peg_._1051 or 1590_._216_._peg_._2667)

3. L-Homoserine:NAD+ oxidoreductase, EC 1.1.1.3
   NAD + L-Homoserine ⇌ NADH + H+ + L-Aspartate4-semialdehyde  (cytosol)
   Genes: (1590_._216_._peg_._2140 or 1590_._216_._peg_._867) or (1590_._216_._peg_._2140 or 1590_._216_._peg_._867)

4. L-Homoserine:NADP+ oxidoreductase, EC 1.1.1.3
   NADP + L-Homoserine ⇌ NADPH + H+ + L-Aspartate4-semialdehyde  (cytosol)
   Genes: (1590_._216_._peg_._2140 or 1590_._216_._peg_._867) or (1590_._216_._peg_._2140 or 1590_._216_._peg_._867)

5. ATP:(R)-glycerate 3-phosphotransferase, EC 2.7.1.31
   ATP + Glycerate ⇌ ADP + H+ + 3-Phosphoglycerate  (cytosol)
   Genes: 1590_._216_._peg_._1573

6. 3-Phospho-D-glycerate:NAD+ 2-oxidoreductase, EC 1.1.1.95
   NAD + 3-Phosphoglycerate ⇌ NADH + H+ + 3-Phosphonooxypyruvate  (cytosol)
   Genes: 1590_._216_._peg_._1231 or 1590_._216_._peg_._1846

7. 3-Phosphoserine:2-oxoglutarate aminotransferase, EC 2.6.1.52
   2-Oxoglutarate + phosphoserine ⇌ L-Glutamate + 3-Phosphonooxypyruvate  (cytosol)
   Genes: 1590_._216_._peg_._1845

8. D-Glycerate:NADP+ 2-oxidoreductase, EC 1.1.1.79, 1.1.1.81
   NADP + Glycerate ⇌ NADPH + H+ + Hydroxypyruvate  (cytosol)
   Genes: 1590_._216_._peg_._2794 or 1590_._216_._peg_._2794

9. D-Glycerate:NAD+ 2-oxidoreductase, EC 1.1.1.26, 1.1.1.29, 1.1.1.81
   NAD + Glycerate ⇌ NADH + H+ + Hydroxypyruvate  (cytosol)
   Genes: 1590_._216_._peg_._2794 or 1590_._216_._peg_._2794 or 1590_._216_._peg_._2794

10. ATP:L-homoserine O-phosphotransferase, EC 2.7.1.39
   ATP + L-Homoserine ⇌ ADP + H+ + O-Phospho-L-homoserine  (cytosol)
   Genes: 1590_._216_._peg_._868

11. O-phospho-L-homoserine phosphate-lyase (adding water;L-threonine-forming), EC 4.2.3.1, 4.2.99.2
   H2O + O-Phospho-L-homoserine → Phosphate + L-Threonine  (cytosol)
   Genes: 1590_._216_._peg_._1203

12. L-Arginine:glycine amidinotransferase, EC 2.1.4.1
   Glycine + L-Arginine ⇌ Ornithine + Glycocyamine  (cytosol)
   Genes: 1590_._216_._peg_._1075 or 1590_._216_._peg_._2218

13. rxn12191, EC 1.1.1.-, 1.1.1.1
   NADP + Choline ⇌ NADPH + H+ + Betaine aldehyde  (cytosol)
   Genes: 1590_._216_._peg_._1732 or 1590_._216_._peg_._2972 or 1590_._216_._peg_._3212 or 1590_._216_._peg_._364 or 1590_._216_._peg_._484

14. choline dehydrogenase, EC 1.1.1.1
   NAD + Choline ⇌ NADH + H+ + Betaine aldehyde  (cytosol)
   Genes: 1590_._216_._peg_._1732 or 1590_._216_._peg_._2972 or 1590_._216_._peg_._3212 or 1590_._216_._peg_._364 or 1590_._216_._peg_._484

15. L-cystathionine cysteine-lyase (deaminating; 2-oxobutanoate-forming), EC 4.4.1.1
   H2O + Cystathionine → NH3 + L-Cysteine + 2-Oxobutyrate  (cytosol)
   Genes: 1590_._216_._peg_._1799

16. L-serine hydro-lyase (adding hydrogen sulfide, L-cysteine-forming), EC 4.2.1.22
   L-Serine + H+ + H2S ⇌ H2O + L-Cysteine  (cytosol)
   Genes: 1590_._216_._peg_._1798

17. D-serine ammonia-lyase, EC 4.3.1.18
   D-Serine → NH3 + Pyruvate  (cytosol)
   Genes: 1590_._216_._peg_._1219

18. L-serine ammonia-lyase, EC 4.2.1.13, 4.3.1.17, 4.3.1.19
   L-Serine → NH3 + Pyruvate  (cytosol)
   Genes: 1590_._216_._peg_._837 and 1590_._216_._peg_._838

19. 5,10-Methylenetetrahydrofolate:glycine hydroxymethyltransferase, EC 2.1.2.1
   H2O + Glycine + 5-10-Methylenetetrahydrofolate ⇌ L-Serine + Tetrahydrofolate  (cytosol)
   Genes: 1590_._216_._peg_._977

20. L-serine hydro-lyase [adding 1-C-(indol-3-yl)glycerol 3-phosphate; L-tryptophan and glyceraldehyde-3-phosphate-forming], EC 4.2.1.20
   L-Serine + Indoleglycerol phosphate → H2O + L-Tryptophan + Glyceraldehyde3-phosphate  (cytosol)
   Genes: 1590_._216_._peg_._3218 and 1590_._216_._peg_._3219

21. S-aminomethyldihydrolipoylprotein:(6S)-tetrahydrofolate aminomethyltransferase (ammonia-forming), EC 2.1.2.10
   Tetrahydrofolate + S-Aminomethyldihydrolipoylprotein → NH3 + 5-10-Methylenetetrahydrofolate + Dihydrolipolprotein  (cytosol)
   Genes: 1590_._216_._peg_._1169

Genes: 1590_._216_._peg_._837, 1590_._216_._peg_._838, 1590_._216_._peg_._1421, 1590_._216_._peg_._1958, 1590_._216_._peg_._813, 1590_._216_._peg_._1573, 1590_._216_._peg_._977, 1590_._216_._peg_._2140, 1590_._216_._peg_._867, 1590_._216_._peg_._1051, 1590_._216_._peg_._2667, 1590_._216_._peg_._2794, 1590_._216_._peg_._868, 1590_._216_._peg_._1075, 1590_._216_._peg_._2218, 1590_._216_._peg_._1732, 1590_._216_._peg_._2972, 1590_._216_._peg_._3212, 1590_._216_._peg_._364, 1590_._216_._peg_._484, 1590_._216_._peg_._1203, 1590_._216_._peg_._1798, 1590_._216_._peg_._1231, 1590_._216_._peg_._1846, 1590_._216_._peg_._1169, 1590_._216_._peg_._1799, 1590_._216_._peg_._1219, 1590_._216_._peg_._3218, 1590_._216_._peg_._3219, 1590_._216_._peg_._1845

Subsystem: Glycine, serine and threonine metabolism